Pathway: Metabolic pathways - Mycolicibacter heraklionensis (part 6 of 8)
KEGG pathway mher01100
Organism: Mycolicibacter heraklionensis (Prokaryotes > Bacteria > Actinomycetota > Mycolicibacter)
Genes are placed on KEGG's reference pathway by orthology. The organism may not use every step.

Further reactions:
- Ubiquinone + NADH + H+ => Ubiquinol + NAD+. Ubiquinone + NADH + H+ + 4 H+ <=> Ubiquinol + NAD+ + 4 H+ (R11945, EC 7.1.1.2). Catalysed by NADH-quinone oxidoreductase subunit A: K3U94_16265; NADH-quinone oxidoreductase subunit B: K3U94_16270; NADH-quinone oxidoreductase subunit C: K3U94_16275; NADH-quinone oxidoreductase subunit D: K3U94_16280; NADH-quinone oxidoreductase subunit E: nuoE (K3U94_16285); NADH-quinone oxidoreductase subunit F: nuoF (K3U94_16290); NADH-quinone oxidoreductase subunit G: K3U94_16295; NADH-quinone oxidoreductase subunit H: nuoH (K3U94_16300); NADH-quinone oxidoreductase subunit I: nuoI (K3U94_16305); NADH-quinone oxidoreductase subunit J: K3U94_16310; NADH-quinone oxidoreductase subunit K: nuoK (K3U94_16315); NADH-quinone oxidoreductase subunit L: nuoL (K3U94_16320); NADH-quinone oxidoreductase subunit M: K3U94_16325; NADH-quinone oxidoreductase subunit N: nuoN (K3U94_16330).
- D-Ribose 5-phosphate <=> 5-Phospho-alpha-D-ribose 1-diphosphate. ATP + D-Ribose 5-phosphate <=> AMP + 5-Phospho-alpha-D-ribose 1-diphosphate (R01049, EC 2.7.6.1). Catalysed by ribose-phosphate pyrophosphokinase: K3U94_05360.
- D-Ribose 5-phosphate + D-Glyceraldehyde 3-phosphate + L-Glutamine <=> Pyridoxal phosphate. D-Ribose 5-phosphate + D-Glyceraldehyde 3-phosphate + L-Glutamine <=> Pyridoxal phosphate + L-Glutamate + 3 H2O + Orthophosphate (R10089, EC 4.3.3.6). Catalysed by pyridoxal 5'-phosphate synthase pdxS subunit: pdxS (K3U94_13545); pyridoxal 5'-phosphate synthase pdxT subunit: pdxT (K3U94_13535).
- 2-Oxoadipate <=> Glutaryl-CoA. 2-Oxoadipate + CoA + NAD+ <=> Glutaryl-CoA + CO2 + NADH + H+ (R01933, EC 1.2.1.-). Catalysed by dihydrolipoyl dehydrogenase: K3U94_00590, lpdA.
- Malonyl-[acyl-carrier protein] + Hexadecanoyl-[acp] <=> 3-Oxostearoyl-[acp]. Hexadecanoyl-[acp] + Malonyl-[acyl-carrier protein] <=> 3-Oxostearoyl-[acp] + Acyl-carrier protein + CO2 (R07762, EC 2.3.1.-). Catalysed by fatty acid synthase, bacteria type: K3U94_07540.
- 3-Oxostearoyl-[acp] <=> (3R)-3-Hydroxyoctadecanoyl-[acyl-carrier protein]. 3-Oxostearoyl-[acp] + NADPH + H+ <=> (3R)-3-Hydroxyoctadecanoyl-[acyl-carrier protein] + NADP+ (R07763, EC 1.1.1.100, 2.3.1.-). Catalysed by 3-oxoacyl-[acyl-carrier protein] reductase: K3U94_01280, K3U94_04080, fabG, K3U94_20320, K3U94_20960, K3U94_23070; fatty acid synthase, bacteria type: K3U94_07540.
- (3R)-3-Hydroxyoctadecanoyl-[acyl-carrier protein] <=> (2E)-Octadecenoyl-[acp]. (3R)-3-Hydroxyoctadecanoyl-[acyl-carrier protein] <=> (2E)-Octadecenoyl-[acp] + H2O (R07764, EC 2.3.1.-). Catalysed by fatty acid synthase, bacteria type: K3U94_07540.
- (2E)-Octadecenoyl-[acp] <=> Octadecanoyl-[acyl-carrier protein]. (2E)-Octadecenoyl-[acp] + NADH + H+ <=> Octadecanoyl-[acyl-carrier protein] + NAD+ (R07765, EC 1.3.1.9, 2.3.1.-). Catalysed by enoyl-[acyl-carrier protein] reductase II: K3U94_11605; fatty acid synthase, bacteria type: K3U94_07540.
- Retinol <=> Retinal. Retinol + NAD+ <=> Retinal + NADH + H+ (R02124, EC 1.1.1.1). Catalysed by alcohol dehydrogenase: K3U94_00735, K3U94_09720, K3U94_13560; S-(hydroxymethyl)glutathione dehydrogenase / alcohol dehydrogenase: K3U94_00905, K3U94_20390; alcohol dehydrogenase, propanol-preferring: K3U94_00405, K3U94_11145.
- CoA <=> Acyl-carrier protein. CoA + Apo-[acyl-carrier protein] <=> Adenosine 3',5'-bisphosphate + Acyl-carrier protein (R01625, EC 2.7.8.7). Catalysed by holo-[acyl-carrier protein] synthase: K3U94_07545.
- Pantetheine 4'-phosphate <=> Dephospho-CoA. Dephospho-CoA + H2O <=> Pantetheine 4'-phosphate + AMP (R03036, EC 3.6.1.9). Catalysed by nucleoside triphosphate diphosphatase: K3U94_05395.
- Hexadecanoyl-[acp] <=> Hexadecenoyl-[acyl-carrier protein]. Hexadecanoyl-[acp] + 2 Reduced ferredoxin + Oxygen + 2 H+ <=> Hexadecenoyl-[acyl-carrier protein] + 2 Oxidized ferredoxin + 2 H2O (R08161, EC 1.14.19.2). Catalysed by acyl-[acyl-carrier protein] desaturase: K3U94_04720, K3U94_19945; acyl-[acyl-carrier protein] desaturase: K3U94_05835.
- Hexadecanoyl-[acp] <=> Palmitoyl-CoA. Hexadecanoyl-[acp] + CoA <=> Palmitoyl-CoA + Acyl-carrier protein (R10700, EC 2.3.1.-). Catalysed by fatty acid synthase, bacteria type: K3U94_07540.
- Acetoacetyl-CoA <=> Acetoacetate. Succinyl-CoA + Acetoacetate <=> Succinate + Acetoacetyl-CoA (R00410, EC 2.8.3.5). Catalysed by 3-oxoacid CoA-transferase subunit A: K3U94_07675; 3-oxoacid CoA-transferase subunit B: K3U94_07680.
- Acetoacetyl-CoA <=> (S)-3-Hydroxybutanoyl-CoA. (S)-3-Hydroxybutanoyl-CoA + NADP+ <=> Acetoacetyl-CoA + NADPH + H+ (R01976, EC 1.1.1.157). Catalysed by 3-hydroxybutyryl-CoA dehydrogenase: K3U94_02665.
- (S)-3-Hydroxybutanoyl-CoA <=> (R)-3-Hydroxybutanoyl-CoA (R03276, EC 5.1.2.3). Catalysed by 3-hydroxyacyl-CoA dehydrogenase / enoyl-CoA hydratase / 3-hydroxybutyryl-CoA epimerase: K3U94_04235.
- 3-Oxopropanoate <=> beta-Alanine. beta-Alanine + 2-Oxoglutarate <=> 3-Oxopropanoate + L-Glutamate (R00908, EC 2.6.1.19). Catalysed by 4-aminobutyrate aminotransferase / (S)-3-amino-2-methylpropionate transaminase / 5-aminovalerate transaminase: gabT.
- Propanoyl-CoA <=> Propanoyl phosphate. Propanoyl-CoA + Orthophosphate <=> Propanoyl phosphate + CoA (R00921, EC 2.3.1.8). Catalysed by phosphate acetyltransferase: pta.
- Propanoyl-CoA <=> 2-Methylacetoacetyl-CoA. Propanoyl-CoA + Acetyl-CoA <=> CoA + 2-Methylacetoacetyl-CoA (R00927, EC 2.3.1.16). Catalysed by acetyl-CoA acyltransferase: K3U94_04095, K3U94_06200, K3U94_14495.
- Propanoyl-CoA <=> Enzyme N6-(S-propyldihydrolipoyl)lysine. Propanoyl-CoA + Enzyme N6-(dihydrolipoyl)lysine <=> CoA + Enzyme N6-(S-propyldihydrolipoyl)lysine (R10998, EC 2.3.1.168). Catalysed by 2-oxoisovalerate dehydrogenase E2 component (dihydrolipoyl transacylase): K3U94_07760.
- 2,5-Dichloro-4-oxohex-2-enedioate <=> 2,5-Dichloro-carboxymethylenebut-2-en-4-olide. 2,5-Dichloro-carboxymethylenebut-2-en-4-olide + H2O <=> 2,5-Dichloro-4-oxohex-2-enedioate (R06835, EC 3.1.1.45). Catalysed by carboxymethylenebutenolidase: K3U94_11895, K3U94_14185.
- L-Glutamate <=> L-Glutamine. L-Glutamine + H2O <=> L-Glutamate + Ammonia (R00256, EC 3.5.1.2, 6.3.5.5). Catalysed by glutaminase: glsA (K3U94_07385); carbamoyl-phosphate synthase large subunit: carB; carbamoyl-phosphate synthase small subunit: carA; phosphoribosylformylglycinamidine synthase subunit PurQ / glutaminase: purQ.
- L-Glutamate <=> D-Glutamate (R00260, EC 5.1.1.3). Catalysed by glutamate racemase: murI (K3U94_07485).
- 2-Oxoglutarate <=> L-Glutamate. 2 L-Glutamate + NADP+ <=> L-Glutamine + 2-Oxoglutarate + NADPH + H+ (R00114, EC 1.4.1.13). Catalysed by glutamate synthase (NADPH) large chain: gltB; glutamate synthase (NADPH) small chain: K3U94_22775.
- L-Glutamate <=> (S)-1-Pyrroline-5-carboxylate. (S)-1-Pyrroline-5-carboxylate + NAD+ + 2 H2O <=> L-Glutamate + NADH + H+ (R00707, EC 1.2.1.88). Catalysed by 1-pyrroline-5-carboxylate dehydrogenase: pruA.
- 2-Oxoglutarate <=> L-Glutamate. L-Glutamate + NAD+ + H2O <=> 2-Oxoglutarate + Ammonia + NADH + H+ (R00243, EC 1.4.1.2). Catalysed by glutamate dehydrogenase: K3U94_07855.
- L-erythro-4-Hydroxyglutamate <=> L-1-Pyrroline-3-hydroxy-5-carboxylate. L-1-Pyrroline-3-hydroxy-5-carboxylate + NAD+ + 2 H2O <=> L-erythro-4-Hydroxyglutamate + NADH + H+ (R04444, EC 1.2.1.88). Catalysed by 1-pyrroline-5-carboxylate dehydrogenase: pruA.
- L-erythro-4-Hydroxyglutamate <=> L-1-Pyrroline-3-hydroxy-5-carboxylate. L-1-Pyrroline-3-hydroxy-5-carboxylate + NADP+ + 2 H2O <=> L-erythro-4-Hydroxyglutamate + NADPH + H+ (R04445, EC 1.2.1.88). Catalysed by 1-pyrroline-5-carboxylate dehydrogenase: pruA.
- L-erythro-4-Hydroxyglutamate <=> L-4-Hydroxyglutamate semialdehyde. L-erythro-4-Hydroxyglutamate + NADH + H+ <=> L-4-Hydroxyglutamate semialdehyde + NAD+ + H2O (R05051, EC 1.2.1.88). Catalysed by 1-pyrroline-5-carboxylate dehydrogenase: pruA.
- Glyoxylate <=> Glycolate. Glycolate + Acceptor <=> Glyoxylate + Reduced acceptor (R00476, EC 1.1.99.14). Catalysed by glycolate dehydrogenase FAD-linked subunit: K3U94_06795, K3U94_08950.
- Pyruvate <=> (S)-Lactate. (S)-Lactate + 2 Ferricytochrome c <=> Pyruvate + 2 Ferrocytochrome c + 2 H+ (R00196, EC 1.1.2.3). Catalysed by L-lactate dehydrogenase (cytochrome): K3U94_11185.
- (S)-Lactate <=> Acetate. (S)-Lactate + Oxygen <=> Acetate + CO2 + H2O (R00319, EC 1.13.12.4). Catalysed by lactate 2-monooxygenase: K3U94_14910.
- Acetate <=> Acetyl adenylate. ATP + Acetate <=> Diphosphate + Acetyl adenylate (R00316, EC 6.2.1.1). Catalysed by acetyl-CoA synthetase: acsA, acs.
- Acetyl adenylate <=> Acetyl-CoA. Acetyl adenylate + CoA <=> AMP + Acetyl-CoA (R00236, EC 6.2.1.1). Catalysed by acetyl-CoA synthetase: acsA, acs.
- Acetaldehyde <=> Acetate. Acetaldehyde + NAD+ + H2O <=> Acetate + NADH + H+ (R00710, EC 1.2.1.3). Catalysed by aldehyde dehydrogenase (NAD+): K3U94_01145, K3U94_15785, K3U94_19190, K3U94_19685, K3U94_19915, K3U94_20340, K3U94_22905.
- Acetaldehyde <=> Acetate. Acetaldehyde + NADP+ + H2O <=> Acetate + NADPH + H+ (R00711, EC 1.2.1.-). Catalysed by aldehyde dehydrogenase: K3U94_02585.
- Acetyl phosphate <=> Acetate. Acetyl phosphate + H2O <=> Acetate + Orthophosphate (R00317, EC 3.6.1.7). Catalysed by acylphosphatase: K3U94_15185.
- Pyruvate <=> L-Cysteine. L-Cysteine + H2O <=> Hydrogen sulfide + Pyruvate + Ammonia (R00782, EC 4.4.1.13). Catalysed by cysteine-S-conjugate beta-lyase: K3U94_06870.
- L-Cystine <=> Thiocysteine. L-Cystine + H2O <=> Pyruvate + Ammonia + Thiocysteine (R02408, EC 4.4.1.13). Catalysed by cysteine-S-conjugate beta-lyase: K3U94_06870.
- D-Alanine <=> D-Alanyl-D-alanine. ATP + 2 D-Alanine <=> ADP + Orthophosphate + D-Alanyl-D-alanine (R01150, EC 6.3.2.4). Catalysed by D-alanine-D-alanine ligase: K3U94_15355.
- Pyruvate <=> Mercaptopyruvate. Mercaptopyruvate + Thioredoxin <=> Hydrogen sulfide + Pyruvate + Thioredoxin disulfide (R03105, EC 2.8.1.2). Catalysed by thiosulfate/3-mercaptopyruvate sulfurtransferase: K3U94_08585, K3U94_17195, K3U94_20055.
- Pyruvate <=> Acetate. Pyruvate + Ubiquinone + H2O <=> Acetate + Ubiquinol + CO2 (R03145, EC 1.2.5.1). Catalysed by pyruvate dehydrogenase (quinone): poxB (K3U94_16035), K3U94_17370.
- L-Cysteine + [Enzyme]-cysteine <=> [Enzyme]-S-sulfanylcysteine. [Enzyme]-cysteine + L-Cysteine <=> [Enzyme]-S-sulfanylcysteine + L-Alanine (R07460, EC 2.8.1.7). Catalysed by cysteine desulfurase: K3U94_15690.
- 3-Sulfino-L-alanine <=> Hypotaurine. 3-Sulfino-L-alanine <=> Hypotaurine + CO2 (R02466, EC 4.1.1.15). Catalysed by glutamate decarboxylase: K3U94_18270.
- Taurine <=> L-Cysteate. L-Cysteate <=> Taurine + CO2 (R01682, EC 4.1.1.15). Catalysed by glutamate decarboxylase: K3U94_18270.
- Phosphoenolpyruvate <=> Pyruvate. Nucleoside triphosphate + Pyruvate <=> NDP + Phosphoenolpyruvate (R02320, EC 2.7.1.40). Catalysed by pyruvate kinase: pyk.
- Phosphoenolpyruvate <=> Enolpyruvoyl-2-diphospho-5'-guanosine. Phosphoenolpyruvate + GTP <=> Enolpyruvoyl-2-diphospho-5'-guanosine + Diphosphate (R12646, EC 2.7.7.105). Catalysed by 2-phospho-L-lactate/phosphoenolpyruvate guanylyltransferase: cofC.
- Enolpyruvoyl-2-diphospho-5'-guanosine <=> Dehydro coenzyme F420-0. Enolpyruvoyl-2-diphospho-5'-guanosine + 7,8-Didemethyl-8-hydroxy-5-deazariboflavin <=> GMP + Dehydro coenzyme F420-0 (R12648, EC 2.7.8.28). Catalysed by LPPG:FO 2-phospho-L-lactate transferase: cofD.
- Dehydro coenzyme F420-0 <=> Coenzyme F420-0. Coenzyme F420-0 + FMN <=> Dehydro coenzyme F420-0 + Reduced FMN (R12720, EC 1.3.8.17). Catalysed by dehydro coenzyme F420 reductase / coenzyme F420-0:L-glutamate ligase / coenzyme F420-1:gamma-L-glutamate ligase: K3U94_17040.
- Oxaloacetate <=> L-Aspartate. L-Aspartate + H2O + Oxygen <=> Oxaloacetate + Ammonia + Hydrogen peroxide (R00357, EC 1.4.3.16). Catalysed by L-aspartate oxidase: K3U94_12145.
- 2-Oxoglutarate <=> Succinyl-CoA. 2-Oxoglutarate + CoA + NAD+ <=> Succinyl-CoA + CO2 + NADH + H+ (R08549, EC 1.2.1.105). Catalysed by dihydrolipoyl dehydrogenase: K3U94_00590, lpdA; multifunctional 2-oxoglutarate metabolism enzyme: K3U94_06735.
- D-Glutamate <=> D-Glutamine. D-Glutamine + H2O <=> D-Glutamate + Ammonia (R01579, EC 3.5.1.2). Catalysed by glutaminase: glsA; phosphoribosylformylglycinamidine synthase subunit PurQ / glutaminase: purQ.
- (3S)-Citramalyl-CoA <=> (S)-2-Methylmalate. Succinyl-CoA + (S)-2-Methylmalate <=> Succinate + (3S)-Citramalyl-CoA (R03154, EC 2.8.3.22). Catalysed by itaconate CoA-transferase: K3U94_04085.
- Lanosterol <=> 4,4-Dimethyl-5alpha-cholesta-8,14,24-trien-3beta-ol. Lanosterol + 6 Reduced ferredoxin + 6 H+ + 3 Oxygen <=> 4,4-Dimethyl-5alpha-cholesta-8,14,24-trien-3beta-ol + Formate + 6 Oxidized ferredoxin + 4 H2O (R12323, EC 1.14.15.36). Catalysed by sterol 14alpha-demethylase: K3U94_20360.
- 2-Hydroxy-2,4-pentadienoate <=> 2-Hydroxy-6-oxonona-2,4-diene-1,9-dioate. 2-Hydroxy-2,4-pentadienoate + Succinate <=> 2-Hydroxy-6-oxonona-2,4-diene-1,9-dioate + H2O (R02603, EC 3.7.1.14). Catalysed by 2-hydroxy-6-oxonona-2,4-dienedioate hydrolase: K3U94_19605, K3U94_19735.
- 2-Methylpropanoyl-CoA <=> 2-Methylprop-2-enoyl-CoA. 2-Methylpropanoyl-CoA + Acceptor <=> 2-Methylprop-2-enoyl-CoA + Reduced acceptor (R02661, EC 1.3.8.5, 1.3.8.7). Catalysed by acyl-CoA dehydrogenase: K3U94_01420, K3U94_03915, K3U94_04075, K3U94_04100, K3U94_04690, K3U94_05095, K3U94_06140, K3U94_09925, K3U94_14215, K3U94_16215, K3U94_16245; short-chain 2-methylacyl-CoA dehydrogenase: K3U94_07695.
- 2-Methylprop-2-enoyl-CoA <=> (S)-3-Hydroxyisobutyryl-CoA. 2-Methylprop-2-enoyl-CoA + H2O <=> (S)-3-Hydroxyisobutyryl-CoA (R04224, EC 4.2.1.17). Catalysed by enoyl-CoA hydratase: K3U94_05700, K3U94_07765, K3U94_12610, K3U94_15845; 3-hydroxyacyl-CoA dehydrogenase / enoyl-CoA hydratase / 3-hydroxybutyryl-CoA epimerase: K3U94_04235.
- (S)-3-Hydroxyisobutyrate <=> (S)-Methylmalonate semialdehyde. (S)-3-Hydroxyisobutyrate + NAD+ <=> (S)-Methylmalonate semialdehyde + NADH + H+ (R05066, EC 1.1.1.31). Catalysed by 3-hydroxyisobutyrate dehydrogenase: mmsB (K3U94_18715).
- (S)-Methylmalonate semialdehyde <=> Propanoyl-CoA. (S)-Methylmalonate semialdehyde + CoA + NAD+ <=> Propanoyl-CoA + CO2 + NADH + H+ (R00935, EC 1.2.1.27). Catalysed by malonate-semialdehyde dehydrogenase (acetylating) / methylmalonate-semialdehyde dehydrogenase: K3U94_18705.
- (S)-Methylmalonate semialdehyde <=> Methylmalonate. (S)-Methylmalonate semialdehyde + NAD+ + H2O <=> Methylmalonate + NADH + H+ (R03869, EC 1.2.1.3). Catalysed by aldehyde dehydrogenase (NAD+): K3U94_01145, K3U94_15785, K3U94_19190, K3U94_19685, K3U94_19915, K3U94_20340, K3U94_22905.
- (S)-Methylmalonate semialdehyde <=> L-3-Aminoisobutanoate. L-3-Aminoisobutanoate + 2-Oxoglutarate <=> (S)-Methylmalonate semialdehyde + L-Glutamate (R04188, EC 2.6.1.22). Catalysed by 4-aminobutyrate aminotransferase / (S)-3-amino-2-methylpropionate transaminase / 5-aminovalerate transaminase: gabT.
- 2-Methylpropanoyl-CoA <=> [Dihydrolipoyllysine-residue (2-methylpropanoyl)transferase] S-(2-methylpropanoyl)dihydrolipoyllysine. 2-Methylpropanoyl-CoA + Enzyme N6-(dihydrolipoyl)lysine <=> CoA + [Dihydrolipoyllysine-residue (2-methylpropanoyl)transferase] S-(2-methylpropanoyl)dihydrolipoyllysine (R02662, EC 2.3.1.168). Catalysed by 2-oxoisovalerate dehydrogenase E2 component (dihydrolipoyl transacylase): K3U94_07760.
- D-Phenylalanine <=> Phenylpyruvate. D-Phenylalanine + H2O + Quinone <=> Phenylpyruvate + Ammonia + Hydroquinone (R01374, EC 1.4.5.1). Catalysed by D-amino-acid dehydrogenase: K3U94_16110.
- 2-Phenylacetamide <=> Phenylacetic acid. 2-Phenylacetamide + H2O <=> Phenylacetic acid + Ammonia (R02540, EC 3.5.1.4). Catalysed by amidase: K3U94_01160, K3U94_02820, K3U94_08595, K3U94_14850.
- Phenylacetic acid <=> Phenylacetaldehyde. Phenylacetaldehyde + NAD+ + H2O <=> Phenylacetic acid + NADH + H+ (R02536, EC 1.2.1.39). Catalysed by phenylacetaldehyde dehydrogenase: K3U94_19850.
- 4-Hydroxyphenylacetaldehyde <=> 4-Hydroxyphenylacetate. 4-Hydroxyphenylacetaldehyde + NAD+ + H2O <=> 4-Hydroxyphenylacetate + NADH + H+ (R02695, EC 1.2.1.39). Catalysed by phenylacetaldehyde dehydrogenase: K3U94_19850.
- Itaconate <=> Itaconyl-CoA. ATP + Itaconate + CoA <=> ADP + Orthophosphate + Itaconyl-CoA (R02404, EC 6.2.1.5). Catalysed by succinyl-CoA synthetase alpha subunit: sucD; succinyl-CoA synthetase beta subunit: sucC.
- Itaconate <=> Itaconyl-CoA. Succinyl-CoA + Itaconate <=> Succinate + Itaconyl-CoA (R02407, EC 2.8.3.-). Catalysed by itaconate CoA-transferase: K3U94_04085.
- D-Fructose 6-phosphate <=> D-Fructose 1,6-bisphosphate. Diphosphate + D-Fructose 6-phosphate <=> Orthophosphate + D-Fructose 1,6-bisphosphate (R00764, EC 2.7.1.90). Catalysed by ATP-dependent phosphofructokinase / diphosphate-dependent phosphofructokinase: K3U94_03630, K3U94_15635.
- GTP <=> GMP. GTP + H2O <=> GMP + Diphosphate (R00426, EC 3.6.1.9). Catalysed by nucleoside triphosphate diphosphatase: K3U94_05395.
- GTP <=> Guanosine 3'-diphosphate 5'-triphosphate. ATP + GTP <=> AMP + Guanosine 3'-diphosphate 5'-triphosphate (R00429, EC 2.7.6.5). Catalysed by GTP diphosphokinase / guanosine-3',5'-bis(diphosphate) 3'-diphosphatase: K3U94_13375.
- Guanosine 3'-diphosphate 5'-triphosphate <=> Guanosine 3',5'-bis(diphosphate). Guanosine 3'-diphosphate 5'-triphosphate + H2O <=> Guanosine 3',5'-bis(diphosphate) + Orthophosphate (R03409, EC 3.6.1.11, 3.6.1.40). Catalysed by exopolyphosphatase / guanosine-5'-triphosphate,3'-diphosphate pyrophosphatase: K3U94_05525.
- Guanosine 3',5'-bis(diphosphate) <=> GDP. Guanosine 3',5'-bis(diphosphate) + H2O <=> GDP + Diphosphate (R00336, EC 3.1.7.2). Catalysed by GTP diphosphokinase / guanosine-3',5'-bis(diphosphate) 3'-diphosphatase: K3U94_13375.
- GDP <=> GTP. GTP + Pyruvate <=> GDP + Phosphoenolpyruvate (R00430, EC 2.7.1.40). Catalysed by pyruvate kinase: pyk.
- GTP <=> 3',5'-Cyclic GMP. GTP <=> 3',5'-Cyclic GMP + Diphosphate (R00434, EC 4.6.1.1). Catalysed by adenylate cyclase: K3U94_05915, K3U94_06875, K3U94_12005, K3U94_16980, K3U94_21495.
- Guanosine <=> Guanine. Guanosine + H2O <=> Guanine + D-Ribose (R01677, EC 3.2.2.1). Catalysed by purine nucleosidase: K3U94_18095.
- Guanine <=> GMP. GMP + Diphosphate <=> Guanine + 5-Phospho-alpha-D-ribose 1-diphosphate (R01229, EC 2.4.2.8). Catalysed by hypoxanthine phosphoribosyltransferase: hpt (K3U94_21345).
- Xanthosine <=> Xanthine. Xanthosine + H2O <=> Xanthine + D-Ribose (R02143, EC 3.2.2.1). Catalysed by purine nucleosidase: K3U94_18095.
- Xanthine <=> Xanthosine 5'-phosphate. Xanthosine 5'-phosphate + Diphosphate <=> Xanthine + 5-Phospho-alpha-D-ribose 1-diphosphate (R02142, EC 2.4.2.8). Catalysed by hypoxanthine phosphoribosyltransferase: hpt.
- Xanthosine <=> Xanthine. Xanthosine + Orthophosphate <=> Xanthine + alpha-D-Ribose 1-phosphate (R02297, EC 2.4.2.1). Catalysed by purine-nucleoside phosphorylase: K3U94_17645.
- 1,7-Dimethylxanthine <=> 5-Acetylamino-6-formylamino-3-methyluracil (R07940, EC 2.3.1.5). Catalysed by arylamine N-acetyltransferase: K3U94_01120.
- dGTP <=> dGMP. dGTP + H2O <=> dGMP + Diphosphate (R01855, EC 3.6.1.-). Catalysed by XTP/dITP diphosphohydrolase: K3U94_07500.
- dGTP <=> Deoxyguanosine. dGTP + H2O <=> Deoxyguanosine + Triphosphate (R01856, EC 3.1.5.1). Catalysed by dGTPase: K3U94_08650.
- Deoxyguanosine <=> Guanine. Deoxyguanosine + Orthophosphate <=> Guanine + 2-Deoxy-D-ribose 1-phosphate (R01969, EC 2.4.2.1). Catalysed by purine-nucleoside phosphorylase: K3U94_17645.
- Dihydrofolate <=> Folate. Dihydrofolate + NAD+ <=> Folate + NADH + H+ (R02235, EC 1.5.1.3). Catalysed by dihydrofolate reductase: K3U94_14175.
- Folate <=> Tetrahydrofolate. Tetrahydrofolate + 2 NAD+ <=> Folate + 2 NADH + 2 H+ (R00937, EC 1.5.1.3). Catalysed by dihydrofolate reductase: K3U94_14175.
- Tetrahydrofolate <=> 10-Formyltetrahydrofolate. 10-Formyltetrahydrofolate + H2O <=> Formate + Tetrahydrofolate (R00944, EC 3.5.1.10). Catalysed by formyltetrahydrofolate deformylase: purU (K3U94_15225).
- Folinic acid <=> 5,10-Methenyltetrahydrofolate. ATP + Folinic acid + H+ <=> ADP + Orthophosphate + 5,10-Methenyltetrahydrofolate (R02301, EC 6.3.3.2). Catalysed by 5-formyltetrahydrofolate cyclo-ligase: K3U94_05145.
- Tetrahydrofolate <=> 10-Formyltetrahydrofolate. L-Methionyl-tRNA + 10-Formyltetrahydrofolate <=> Tetrahydrofolate + N-Formylmethionyl-tRNA (R03940, EC 2.1.2.9). Catalysed by methionyl-tRNA formyltransferase: fmt (K3U94_12860).
- Tetrahydrofolate <=> 5,10-Methenyltetrahydrofolate. 5'-Phosphoribosylglycinamide + 5,10-Methenyltetrahydrofolate + H2O <=> 5'-Phosphoribosyl-N-formylglycinamide + Tetrahydrofolate (R04326, EC 2.1.2.2). Catalysed by phosphoribosylglycinamide formyltransferase 1: purN.
- Folate <=> Tetrahydrofolate. Tetrahydrofolate + 2 NADP+ <=> Folate + 2 NADPH + 2 H+ (R00940, EC 1.5.1.3). Catalysed by dihydrofolate reductase: K3U94_14175.
- Dihydrofolate <=> Folate. Dihydrofolate + NADP+ <=> Folate + NADPH + H+ (R02236, EC 1.5.1.3). Catalysed by dihydrofolate reductase: K3U94_14175.
- L-Methionine <=> Methanethiol. O-Acetyl-L-homoserine + Methanethiol <=> L-Methionine + Acetate (R00651, EC 2.5.1.49). Catalysed by O-acetylhomoserine (thiol)-lyase: K3U94_17945.
- Thiosulfate <=> Sulfite. Thiosulfate + Cyanide ion <=> Sulfite + Thiocyanate (R01931, EC 2.8.1.1). Catalysed by thiosulfate/3-mercaptopyruvate sulfurtransferase: K3U94_08585, K3U94_17195, K3U94_20055.
- Adenylyl sulfate <=> P1,P4-Bis(5'-adenosyl)tetraphosphate. Adenylyl sulfate + ATP <=> Sulfate + P1,P4-Bis(5'-adenosyl)tetraphosphate (R01618, EC 2.7.7.53). Catalysed by ATP adenylyltransferase: K3U94_13585.
- AMP <=> Adenosine. ATP + Adenosine <=> ADP + AMP (R00185, EC 2.7.1.20). Catalysed by adenosine kinase: K3U94_09430.
- Adenosine <=> Adenine. Adenosine + H2O <=> Adenine + D-Ribose (R01245, EC 3.2.2.1). Catalysed by purine nucleosidase: K3U94_18095.
- Adenosine <=> Adenine. Adenosine + Orthophosphate <=> Adenine + alpha-D-Ribose 1-phosphate (R01561, EC 2.4.2.1). Catalysed by purine-nucleoside phosphorylase: K3U94_17645; purine-nucleoside/S-methyl-5'-thioadenosine phosphorylase / adenosine deaminase: pgeF.
- AMP <=> Adenine. AMP + Diphosphate <=> Adenine + 5-Phospho-alpha-D-ribose 1-diphosphate (R00190, EC 2.4.2.7). Catalysed by adenine phosphoribosyltransferase: K3U94_13380.
- P1,P4-Bis(5'-adenosyl)tetraphosphate <=> ADP. ADP + ATP <=> Orthophosphate + P1,P4-Bis(5'-adenosyl)tetraphosphate (R00126, EC 2.7.7.53). Catalysed by ATP adenylyltransferase: K3U94_13585.
- ATP <=> AMP. ATP + H2O <=> AMP + Diphosphate (R00087, EC 3.6.1.9). Catalysed by nucleoside triphosphate diphosphatase: K3U94_05395.
- ATP <=> 3',5'-Cyclic AMP. ATP <=> 3',5'-Cyclic AMP + Diphosphate (R00089, EC 4.6.1.1). Catalysed by adenylate cyclase: K3U94_05915, K3U94_06875, K3U94_12005, K3U94_16980, K3U94_21495.
- dATP <=> dADP. dATP + Pyruvate <=> dADP + Phosphoenolpyruvate (R01138, EC 2.7.1.40). Catalysed by pyruvate kinase: pyk.
- dADP <=> dAMP. ATP + dAMP <=> ADP + dADP (R01547, EC 2.7.4.3). Catalysed by adenylate kinase: K3U94_18805.
- Deoxyadenosine <=> Deoxyinosine. Deoxyadenosine + H2O <=> Deoxyinosine + Ammonia (R02556, EC 3.5.4.4). Catalysed by adenosine deaminase: K3U94_17695.
- Deoxyadenosine <=> Adenine. Deoxyadenosine + Orthophosphate <=> Adenine + 2-Deoxy-D-ribose 1-phosphate (R02557, EC 2.4.2.1). Catalysed by purine-nucleoside phosphorylase: K3U94_17645.
- Dimethyl sulfone <=> Methanesulfonic acid. Dimethyl sulfone + 2 Reduced FMN + 2 Oxygen <=> Methanesulfonic acid + Formaldehyde + 2 FMN + 2 H2O (R10203, EC 1.14.14.35). Catalysed by dimethylsulfone monooxygenase: sfnG (K3U94_14580).
- Methanesulfonic acid <=> Sulfite. Methanesulfonic acid + Reduced FMN + Oxygen <=> FMN + Sulfite + H2O + Formaldehyde (R10206, EC 1.14.14.34, 1.14.14.5). Catalysed by FMN reductase: K3U94_01220; alkanesulfonate monooxygenase: K3U94_14575.
- Cob(I)yrinate a,c diamide <=> Adenosyl cobyrinate a,c diamide. Cob(I)yrinate a,c diamide + ATP <=> Adenosyl cobyrinate a,c diamide + Triphosphate (R05220, EC 2.5.1.17). Catalysed by cob(I)alamin adenosyltransferase: K3U94_07345; cob(I)alamin adenosyltransferase: cobO.
- 1-(5'-Phosphoribosyl)-5-amino-4-imidazolecarboxamide <=> 5-Amino-4-imidazolecarboxyamide. 1-(5'-Phosphoribosyl)-5-amino-4-imidazolecarboxamide + Diphosphate <=> 5-Amino-4-imidazolecarboxyamide + 5-Phospho-alpha-D-ribose 1-diphosphate (R04378, EC 2.4.2.7). Catalysed by adenine phosphoribosyltransferase: K3U94_13380.
- Inosine <=> Hypoxanthine. Inosine + H2O <=> Hypoxanthine + D-Ribose (R01770, EC 3.2.2.1). Catalysed by purine nucleosidase: K3U94_18095.
- Hypoxanthine <=> Deoxyinosine. Deoxyinosine + Orthophosphate <=> Hypoxanthine + 2-Deoxy-D-ribose 1-phosphate (R02748, EC 2.4.2.1). Catalysed by purine-nucleoside phosphorylase: K3U94_17645.
- IMP <=> Hypoxanthine. IMP + Diphosphate <=> Hypoxanthine + 5-Phospho-alpha-D-ribose 1-diphosphate (R01132, EC 2.4.2.8). Catalysed by hypoxanthine phosphoribosyltransferase: hpt.
- IMP <=> GMP. IMP + Ammonia + NADP+ <=> GMP + NADPH + H+ (R01134, EC 1.7.1.7). Catalysed by GMP reductase: K3U94_11070.
- Dimethylallyl diphosphate <=> tRNA containing 6-isopentenyladenosine. Dimethylallyl diphosphate + tRNA adenine <=> Diphosphate + tRNA containing 6-isopentenyladenosine (R01122, EC 2.5.1.75). Catalysed by tRNA dimethylallyltransferase: miaA (K3U94_13950).
- 3-Methyl-2-oxobutanoic acid <=> L-Valine. L-Valine + Pyruvate <=> 3-Methyl-2-oxobutanoic acid + L-Alanine (R01215, EC 2.6.1.66). Catalysed by alanine-synthesizing transaminase: K3U94_01905.
- 3-Methyl-2-oxobutanoic acid <=> [Dihydrolipoyllysine-residue (2-methylpropanoyl)transferase] S-(2-methylpropanoyl)dihydrolipoyllysine. 3-Methyl-2-oxobutanoic acid + Enzyme N6-(lipoyl)lysine <=> [Dihydrolipoyllysine-residue (2-methylpropanoyl)transferase] S-(2-methylpropanoyl)dihydrolipoyllysine + CO2 (R01701, EC 1.2.4.4). Catalysed by 2-oxoisovalerate dehydrogenase E1 component subunit alpha: pdhA; 2-oxoisovalerate dehydrogenase E1 component subunit beta: K3U94_07755.
- 2-Oxobutanoate <=> 2-(alpha-Hydroxypropyl)thiamine diphosphate. 2-Oxobutanoate + Thiamin diphosphate <=> 2-(alpha-Hydroxypropyl)thiamine diphosphate + CO2 (R10996, EC 1.2.4.4). Catalysed by 2-oxoisovalerate dehydrogenase E1 component subunit alpha: pdhA; 2-oxoisovalerate dehydrogenase E1 component subunit beta: K3U94_07755.
- 2-(alpha-Hydroxypropyl)thiamine diphosphate <=> Enzyme N6-(S-propyldihydrolipoyl)lysine. 2-(alpha-Hydroxypropyl)thiamine diphosphate + Enzyme N6-(lipoyl)lysine <=> Enzyme N6-(S-propyldihydrolipoyl)lysine + Thiamin diphosphate (R10997, EC 1.2.4.4). Catalysed by 2-oxoisovalerate dehydrogenase E1 component subunit alpha: pdhA; 2-oxoisovalerate dehydrogenase E1 component subunit beta: K3U94_07755.
- (S)-3-Methyl-2-oxopentanoic acid <=> [Dihydrolipoyllysine-residue (2-methylpropanoyl)transferase] S-(2-methylbutanoyl)dihydrolipoyllysine. (S)-3-Methyl-2-oxopentanoic acid + Enzyme N6-(lipoyl)lysine <=> [Dihydrolipoyllysine-residue (2-methylpropanoyl)transferase] S-(2-methylbutanoyl)dihydrolipoyllysine + CO2 (R04225, EC 1.2.4.4). Catalysed by 2-oxoisovalerate dehydrogenase E1 component subunit alpha: pdhA; 2-oxoisovalerate dehydrogenase E1 component subunit beta: K3U94_07755.
- (S)-2-Methylbutanoyl-CoA <=> [Dihydrolipoyllysine-residue (2-methylpropanoyl)transferase] S-(2-methylbutanoyl)dihydrolipoyllysine. (S)-2-Methylbutanoyl-CoA + Enzyme N6-(dihydrolipoyl)lysine <=> CoA + [Dihydrolipoyllysine-residue (2-methylpropanoyl)transferase] S-(2-methylbutanoyl)dihydrolipoyllysine (R03174, EC 2.3.1.168). Catalysed by 2-oxoisovalerate dehydrogenase E2 component (dihydrolipoyl transacylase): K3U94_07760.
- D-Fructose 1-phosphate <=> Glycerone phosphate. D-Fructose 1-phosphate <=> Glycerone phosphate + D-Glyceraldehyde (R02568, EC 4.1.2.13). Catalysed by fructose-bisphosphate aldolase, class II: fbaA.
- alpha-D-Glucose <=> beta-D-Glucose (R01602, EC 5.1.3.3). Catalysed by aldose 1-epimerase: K3U94_02000.
- beta-D-Glucose <=> beta-D-Glucose 6-phosphate. ATP + beta-D-Glucose <=> ADP + beta-D-Glucose 6-phosphate (R01600, EC 2.7.1.2). Catalysed by glucokinase: K3U94_03770.
- beta-D-Glucose <=> beta-D-Glucose 6-phosphate. Polyphosphate + beta-D-Glucose <=> Polyphosphate + beta-D-Glucose 6-phosphate (R02187, EC 2.7.1.63). Catalysed by polyphosphate glucokinase: K3U94_13835.
- CTP <=> CMP. CTP + H2O <=> CMP + Diphosphate (R00515, EC 3.6.1.9, 3.6.1.-). Catalysed by nucleoside triphosphate diphosphatase: K3U94_05395; nucleoside triphosphate pyrophosphatase: K3U94_17190.
- Cytidine <=> Uridine. Cytidine + H2O <=> Uridine + Ammonia (R01878, EC 3.5.4.5). Catalysed by cytidine deaminase: K3U94_17705.
- Uracil <=> Pseudouridine 5'-phosphate. Uracil + D-Ribose 5-phosphate <=> Pseudouridine 5'-phosphate + H2O (R01055, EC 4.2.1.70). Catalysed by pseudouridylate synthase: K3U94_06475.
- CDP <=> CMP. ATP + CMP <=> ADP + CDP (R00512, EC 2.7.4.25). Catalysed by CMP/dCMP kinase: cmk (K3U94_10545).
- dCTP <=> dUTP. dCTP + H2O <=> dUTP + Ammonia (R02325, EC 3.5.4.13). Catalysed by dCTP deaminase: dcd (K3U94_01860).
- dUDP <=> dUMP. ATP + dUMP <=> ADP + dUDP (R02098, EC 2.7.4.9). Catalysed by dTMP kinase: K3U94_16960.
- L-Serine <=> L-Cysteine. L-Serine + Hydrogen sulfide <=> L-Cysteine + H2O (R00891, EC 4.2.1.22). Catalysed by cystathionine beta-synthase: K3U94_05735.
- L-Serine <=> 5,10-Methylenetetrahydromethanopterin. L-Serine + 5,6,7,8-Tetrahydromethanopterin <=> 5,10-Methylenetetrahydromethanopterin + Glycine + H2O (R09099, EC 2.1.2.1). Catalysed by glycine hydroxymethyltransferase: K3U94_05830.
- Chitobiose <=> N-Acetyl-D-glucosamine. Chitobiose + H2O <=> 2 N-Acetyl-D-glucosamine (R00022, EC 3.2.1.52). Catalysed by beta-N-acetylhexosaminidase: K3U94_01250.
- Uroporphyrinogen I <=> Coproporphyrinogen I. Uroporphyrinogen I <=> Coproporphyrinogen I + 4 CO2 (R04972, EC 4.1.1.37). Catalysed by uroporphyrinogen decarboxylase: hemE.
